A KEGG organism pathway
Organism: Trichlorobacter ammonificans (Prokaryotes > Bacteria > Thermodesulfobacteriota > Trichlorobacter) (part 1 of 2)
Derived from the reference map by orthology, which does not show that the pathway is active here.

Reaction sequence 1
Step 1: Cob(II)yrinate a,c diamide => Adenosyl cobyrinate a,c diamide. 2 ATP + 2 Cob(II)yrinate a,c diamide + [Reduced NADPH---hemoprotein reductase] <=> 2 Triphosphate + 2 Adenosyl cobyrinate a,c diamide + [Oxidized NADPH---hemoprotein reductase] (R12184, EC 2.5.1.17). Catalysed by cob(I)alamin adenosyltransferase: GEAMG1_0367.
Step 2: Adenosyl cobyrinate a,c diamide => Adenosyl cobyrinate hexaamide. Adenosyl cobyrinate a,c diamide + 4 L-Glutamine + 4 ATP + 4 H2O <=> Adenosyl cobyrinate hexaamide + 4 L-Glutamate + 4 Orthophosphate + 4 ADP (R05225, EC 6.3.5.10). Catalysed by adenosylcobyric acid synthase: cobQ (GEAMG1_2189).
Step 3: Adenosyl cobyrinate hexaamide => Adenosyl cobinamide. ATP + Adenosyl cobyrinate hexaamide + (R)-1-Aminopropan-2-ol <=> ADP + Orthophosphate + Adenosyl cobinamide (R07302, EC 6.3.1.10). Catalysed by adenosylcobinamide-phosphate synthase: cobD (GEAMG1_2190).
Step 4: Adenosyl cobinamide => Adenosyl cobinamide phosphate. Adenosyl cobinamide + ATP <=> Adenosyl cobinamide phosphate + ADP (R05221, EC 2.7.1.156). Catalysed by adenosylcobinamide kinase / adenosylcobinamide-phosphate guanylyltransferase: cobU (GEAMG1_2106). Alternatively: Adenosyl cobinamide + GTP <=> Adenosyl cobinamide phosphate + GDP (R06558, EC 2.7.1.156). Catalysed by adenosylcobinamide kinase / adenosylcobinamide-phosphate guanylyltransferase: cobU.
  Alternative to steps 3-4: Adenosyl cobyrinate hexaamide => Adenosyl cobinamide phosphate. Adenosyl cobyrinate hexaamide + D-1-Aminopropan-2-ol O-phosphate + ATP <=> Adenosyl cobinamide phosphate + ADP + Orthophosphate (R06529, EC 6.3.1.10). Catalysed by adenosylcobinamide-phosphate synthase: cobD.
Step 5: Adenosyl cobinamide phosphate => Adenosine-GDP-cobinamide. Adenosyl cobinamide phosphate + GTP <=> Adenosine-GDP-cobinamide + Diphosphate (R05222, EC 2.7.7.62). Catalysed by adenosylcobinamide kinase / adenosylcobinamide-phosphate guanylyltransferase: cobU.
Step 6: New starting compound: Dimethylbenzimidazole => N1-(5-Phospho-alpha-D-ribosyl)-5,6-dimethylbenzimidazole. Nicotinate D-ribonucleotide + Dimethylbenzimidazole <=> Nicotinate + N1-(5-Phospho-alpha-D-ribosyl)-5,6-dimethylbenzimidazole + H+ (R04148, EC 2.4.2.21). Catalysed by nicotinate-nucleotide--dimethylbenzimidazole phosphoribosyltransferase: cobT (GEAMG1_2107).
Step 7: N1-(5-Phospho-alpha-D-ribosyl)-5,6-dimethylbenzimidazole => alpha-Ribazole. N1-(5-Phospho-alpha-D-ribosyl)-5,6-dimethylbenzimidazole + H2O <=> alpha-Ribazole + Orthophosphate (R04594, EC 3.1.3.73). Catalysed by alpha-ribazole phosphatase: GEAMG1_2101.
Step 8: Adenosine-GDP-cobinamide + alpha-Ribazole => Cobamide coenzyme. Cobamide coenzyme + GMP <=> Adenosine-GDP-cobinamide + alpha-Ribazole (R05223, EC 2.7.8.26). Catalysed by adenosylcobinamide-GDP ribazoletransferase: cobS (GEAMG1_0571).

Reaction sequence 2
Step 1: Malonyl-[acyl-carrier protein] => Malonyl-[acp] methyl ester. S-Adenosyl-L-methionine + Malonyl-[acyl-carrier protein] <=> S-Adenosyl-L-homocysteine + Malonyl-[acp] methyl ester (R09543, EC 2.1.1.197). Catalysed by malonyl-CoA O-methyltransferase: bioC (GEAMG1_0986).
Step 2: Malonyl-[acp] methyl ester => 3-Ketoglutaryl-[acp] methyl ester. Malonyl-[acp] methyl ester + Malonyl-[acyl-carrier protein] <=> 3-Ketoglutaryl-[acp] methyl ester + CO2 + Acyl-carrier protein (R10115, EC 2.3.1.179). Catalysed by 3-oxoacyl-[acyl-carrier-protein] synthase II: fabF (GEAMG1_1187).
Step 3: 3-Ketoglutaryl-[acp] methyl ester => 3-Hydroxyglutaryl-[acp] methyl ester. 3-Ketoglutaryl-[acp] methyl ester + NADPH + H+ <=> 3-Hydroxyglutaryl-[acp] methyl ester + NADP+ (R10116, EC 1.1.1.100). Catalysed by 3-oxoacyl-[acyl-carrier protein] reductase: fabG (GEAMG1_1185).
Step 4: 3-Hydroxyglutaryl-[acp] methyl ester => Enoylglutaryl-[acp] methyl ester. 3-Hydroxyglutaryl-[acp] methyl ester <=> Enoylglutaryl-[acp] methyl ester + H2O (R10117, EC 4.2.1.59). Catalysed by 3-hydroxyacyl-[acyl-carrier-protein] dehydratase: fabZ (GEAMG1_0710), fabZ (GEAMG1_1184).
Step 5: Enoylglutaryl-[acp] methyl ester => Glutaryl-[acp] methyl ester. Enoylglutaryl-[acp] methyl ester + NADPH + H+ <=> Glutaryl-[acp] methyl ester + NADP+ (R10118, EC 1.3.1.10). Catalysed by enoyl-[acyl-carrier protein] reductase I: fabI (GEAMG1_1195).
Step 6: Glutaryl-[acp] methyl ester => 3-Ketopimeloyl-[acp] methyl ester. Glutaryl-[acp] methyl ester + Malonyl-[acyl-carrier protein] <=> 3-Ketopimeloyl-[acp] methyl ester + CO2 + Acyl-carrier protein (R10119, EC 2.3.1.179). Catalysed by 3-oxoacyl-[acyl-carrier-protein] synthase II: fabF.
Step 7: 3-Ketopimeloyl-[acp] methyl ester => 3-Hydroxypimeloyl-[acp] methyl ester. 3-Ketopimeloyl-[acp] methyl ester + NADPH + H+ <=> 3-Hydroxypimeloyl-[acp] methyl ester + NADP+ (R10120, EC 1.1.1.100). Catalysed by 3-oxoacyl-[acyl-carrier protein] reductase: fabG.
Step 8: 3-Hydroxypimeloyl-[acp] methyl ester => Enoylpimeloyl-[acp] methyl ester. 3-Hydroxypimeloyl-[acp] methyl ester <=> Enoylpimeloyl-[acp] methyl ester + H2O (R10121, EC 4.2.1.59). Catalysed by 3-hydroxyacyl-[acyl-carrier-protein] dehydratase: fabZ.
Step 9: Enoylpimeloyl-[acp] methyl ester => Pimeloyl-[acyl-carrier protein] methyl ester. Enoylpimeloyl-[acp] methyl ester + NADPH + H+ <=> Pimeloyl-[acyl-carrier protein] methyl ester + NADP+ (R10122, EC 1.3.1.10). Catalysed by enoyl-[acyl-carrier protein] reductase I: fabI.
Step 10: Pimeloyl-[acyl-carrier protein] methyl ester => Pimeloyl-[acyl-carrier protein]. Pimeloyl-[acyl-carrier protein] methyl ester + H2O <=> Pimeloyl-[acyl-carrier protein] + Methanol (R09725, EC 3.1.1.85). Catalysed by pimeloyl-[acyl-carrier protein] methyl ester esterase: GEAMG1_0985.

Reaction sequence 3
Step 1: Chorismate => 3-[(1-Carboxyvinyl)oxy]benzoate. Chorismate <=> 3-[(1-Carboxyvinyl)oxy]benzoate + H2O (R10666, EC 4.2.1.151). Catalysed by chorismate dehydratase: mqnA (GEAMG1_2320).
Step 2: 3-[(1-Carboxyvinyl)oxy]benzoate => 6-Amino-6-deoxyfutalosine. S-Adenosyl-L-methionine + 3-[(1-Carboxyvinyl)oxy]benzoate + H2O <=> 6-Amino-6-deoxyfutalosine + L-Methionine + HCO3- (R10667, EC 2.5.1.120). Catalysed by aminodeoxyfutalosine synthase: mqnE (GEAMG1_0376).
Step 3: 6-Amino-6-deoxyfutalosine => Futalosine. 6-Amino-6-deoxyfutalosine + H2O <=> Futalosine + Ammonia (R10695, EC 3.5.4.40). Catalysed by aminodeoxyfutalosine deaminase: GEAMG1_2118.
Step 4: Futalosine => Dehypoxanthine futalosine. Futalosine + H2O <=> Dehypoxanthine futalosine + Hypoxanthine (R08587, EC 3.2.2.26). Catalysed by futalosine hydrolase: mqnB (GEAMG1_0035).
Step 5: Dehypoxanthine futalosine => Cyclic dehypoxanthine futalosine. Dehypoxanthine futalosine + S-Adenosyl-L-methionine <=> Cyclic dehypoxanthine futalosine + 5'-Deoxyadenosine + L-Methionine (R08588, EC 1.21.98.1). Catalysed by cyclic dehypoxanthinyl futalosine synthase: mqnC (GEAMG1_2872).
Step 6: Cyclic dehypoxanthine futalosine => 1,4-Dihydroxy-6-naphthoate. Cyclic dehypoxanthine futalosine <=> 1,4-Dihydroxy-6-naphthoate + Glycerone (R08589, EC 4.1.99.29). Catalysed by 5,8-dihydroxy-2-naphthoate synthase: mqnD (GEAMG1_0355).

Reaction sequence 4
Step 1: UMP <=> UDP. ATP + UMP <=> ADP + UDP (R00158, EC 2.7.4.22). Catalysed by uridylate kinase: pyrH (GEAMG1_1014).
Step 2: UDP <=> UTP. ATP + UDP <=> ADP + UTP (R00156, EC 2.7.4.6). Catalysed by nucleoside-diphosphate kinase: ndk (GEAMG1_0392).
Step 3: UTP => CTP. ATP + UTP + Ammonia <=> ADP + Orthophosphate + CTP (R00571, EC 6.3.4.2). Catalysed by CTP synthase: pyrG (GEAMG1_1375). Alternatively: ATP + UTP + L-Glutamine + H2O <=> ADP + Orthophosphate + CTP + L-Glutamate (R00573, EC 6.3.4.2). Catalysed by CTP synthase: pyrG.
Step 4: CTP <=> CDP. ATP + CDP <=> ADP + CTP (R00570, EC 2.7.4.6). Catalysed by nucleoside-diphosphate kinase: ndk.

Reaction sequence 5
Step 1: L-Aspartate => Iminoaspartate. L-Aspartate + Oxygen <=> Iminoaspartate + Hydrogen peroxide (R00481, EC 1.4.3.16). Catalysed by L-aspartate oxidase: nadB (GEAMG1_1706).
Step 2: Iminoaspartate => Quinolinate. Quinolinate + 2 H2O + Orthophosphate <=> Iminoaspartate + Glycerone phosphate (R04292, EC 2.5.1.72). Catalysed by quinolinate synthase: nadA (GEAMG1_0495).
Step 3: Quinolinate => Nicotinate D-ribonucleotide. Nicotinate D-ribonucleotide + Diphosphate + CO2 <=> Quinolinate + 5-Phospho-alpha-D-ribose 1-diphosphate (R03348, EC 2.4.2.19). Catalysed by nicotinate-nucleotide pyrophosphorylase (carboxylating): nadC (GEAMG1_0563).
Step 4: Nicotinate D-ribonucleotide => Deamino-NAD+. ATP + Nicotinate D-ribonucleotide <=> Diphosphate + Deamino-NAD+ (R03005, EC 2.7.7.18). Catalysed by nicotinate-nucleotide adenylyltransferase: nadD (GEAMG1_2867).
Step 5: Deamino-NAD+ => NAD+. ATP + Deamino-NAD+ + Ammonia <=> AMP + Diphosphate + NAD+ (R00189, EC 6.3.1.5). Catalysed by NAD+ synthase: nadE (GEAMG1_0851).

Reaction sequence 6
Step 1: Pantothenate => D-4'-Phosphopantothenate. ATP + Pantothenate <=> ADP + D-4'-Phosphopantothenate (R03018, EC 2.7.1.33). Catalysed by type III pantothenate kinase: coaX (GEAMG1_0560).
Step 2: D-4'-Phosphopantothenate => (R)-4'-Phosphopantothenoyl-L-cysteine. CTP + D-4'-Phosphopantothenate + L-Cysteine <=> CMP + Diphosphate + (R)-4'-Phosphopantothenoyl-L-cysteine (R04231, EC 6.3.2.5). Catalysed by phosphopantothenoylcysteine decarboxylase / phosphopantothenate---cysteine ligase: coaBC (GEAMG1_2783).
Step 3: (R)-4'-Phosphopantothenoyl-L-cysteine => Pantetheine 4'-phosphate. (R)-4'-Phosphopantothenoyl-L-cysteine <=> Pantetheine 4'-phosphate + CO2 (R03269, EC 4.1.1.36). Catalysed by phosphopantothenoylcysteine decarboxylase / phosphopantothenate---cysteine ligase: coaBC.
Step 4: Pantetheine 4'-phosphate => Dephospho-CoA. ATP + Pantetheine 4'-phosphate <=> Diphosphate + Dephospho-CoA (R03035, EC 2.7.7.3). Catalysed by pantetheine-phosphate adenylyltransferase: coaD (GEAMG1_1315).
Step 5: Dephospho-CoA => CoA. ATP + Dephospho-CoA <=> ADP + CoA (R00130, EC 2.7.1.24). Catalysed by dephospho-CoA kinase: coaE (GEAMG1_2165).

Reaction sequence 7 (genes listed for only part of it)
Step 1: Uroporphyrinogen III => Precorrin 2. 2 S-Adenosyl-L-methionine + Uroporphyrinogen III <=> 2 S-Adenosyl-L-homocysteine + Precorrin 2 (R03194, EC 2.1.1.107). Catalysed by uroporphyrinogen III methyltransferase / synthase: GEAMG1_2534.
Step 2: Precorrin 2 => Sirohydrochlorin. Precorrin 2 + NAD+ <=> Sirohydrochlorin + NADH + H+ (R03947, EC 1.3.1.76). Catalysed by precorrin-2 dehydrogenase: cysG (GEAMG1_2540).
Step 3: Sirohydrochlorin => Cobalt-sirohydrochlorin. Reaction R05807. No gene is listed for this step.
Step 4: Cobalt-sirohydrochlorin => Cobalt-factor III. Cobalt-sirohydrochlorin + S-Adenosyl-L-methionine <=> Cobalt-factor III + S-Adenosyl-L-homocysteine (R05808, EC 2.1.1.151). Catalysed by precorrin-2/cobalt-factor-2 C20-methyltransferase: GEAMG1_0334.
Step 5: Cobalt-factor III => Cobalt-precorrin 4. Reaction R11580. No gene is listed for this step.
Step 6: Cobalt-precorrin 4 => Cobalt-precorrin 5A. Cobalt-precorrin 4 + S-Adenosyl-L-methionine <=> Cobalt-precorrin 5A + S-Adenosyl-L-homocysteine (R05810, EC 2.1.1.271). Catalysed by precorrin-4/cobalt-precorrin-4 C11-methyltransferase: cbiF (GEAMG1_0452).
Step 7: Cobalt-precorrin 5A => Cobalt-precorrin 5B. Cobalt-precorrin 5A + H2O <=> Cobalt-precorrin 5B + Acetaldehyde (R07772, EC 3.7.1.12). Catalysed by cobalt-precorrin 5A hydrolase: GEAMG1_0451.
Step 8: Cobalt-precorrin 5B => Cobalt-precorrin 6. Cobalt-precorrin 5B + S-Adenosyl-L-methionine <=> Cobalt-precorrin 6 + S-Adenosyl-L-homocysteine (R07773, EC 2.1.1.195). Catalysed by cobalt-precorrin-5B (C1)-methyltransferase: cbiD (GEAMG1_2227).
Step 9: Cobalt-precorrin 6 => Cobalt-dihydro-precorrin 6. Reaction R05812. No gene is listed for this step.
Step 10: Cobalt-dihydro-precorrin 6 => Cobalt-precorrin 7. Cobalt-dihydro-precorrin 6 + S-Adenosyl-L-methionine <=> Cobalt-precorrin 7 + S-Adenosyl-L-homocysteine + CO2 (R07774, EC 2.1.1.196). Catalysed by precorrin-6B C5,15-methyltransferase / cobalt-precorrin-6B C5,C15-methyltransferase: cbiET (GEAMG1_0335).
Step 11: Cobalt-precorrin 7 => Cobalt-precorrin 8. Cobalt-precorrin 7 + S-Adenosyl-L-methionine <=> Cobalt-precorrin 8 + S-Adenosyl-L-homocysteine (R07775, EC 2.1.1.289). Catalysed by precorrin-6B C5,15-methyltransferase / cobalt-precorrin-6B C5,C15-methyltransferase: cbiET.
Step 12: Cobalt-precorrin 8 <=> Cobyrinate (R05814, EC 5.4.99.60). Catalysed by precorrin-8X/cobalt-precorrin-8 methylmutase: cbiC (GEAMG1_0464).
Step 13: Cobyrinate => Cob(II)yrinate a,c diamide. Cobyrinate + 2 L-Glutamine + 2 ATP + 2 H2O <=> Cob(II)yrinate a,c diamide + 2 L-Glutamate + 2 ADP + 2 Orthophosphate (R05815, EC 6.3.5.11). Catalysed by cobyrinic acid a,c-diamide synthase: cbiA (GEAMG1_1925).

Reaction sequence 8 (genes listed for only part of it)
Step 1: L-Glutamate => L-Glutamyl-tRNA(Glu). tRNA(Glu) + L-Glutamate + ATP <=> L-Glutamyl-tRNA(Glu) + Diphosphate + AMP (R05578, EC 6.1.1.17). Catalysed by glutamyl-tRNA synthetase: gltX (GEAMG1_0010).
Step 2: L-Glutamyl-tRNA(Glu) => (S)-4-Amino-5-oxopentanoate. L-Glutamyl-tRNA(Glu) + NADPH + H+ <=> (S)-4-Amino-5-oxopentanoate + tRNA(Glu) + NADP+ (R04109, EC 1.2.1.70). Catalysed by glutamyl-tRNA reductase: hemA (GEAMG1_2538).
Step 3: (S)-4-Amino-5-oxopentanoate => 5-Aminolevulinate. 5-Aminolevulinate <=> (S)-4-Amino-5-oxopentanoate (R02272, EC 5.4.3.8). Catalysed by glutamate-1-semialdehyde 2,1-aminomutase: hemL (GEAMG1_2605).
Step 4: 5-Aminolevulinate => Porphobilinogen. 2 5-Aminolevulinate <=> Porphobilinogen + 2 H2O (R00036, EC 4.2.1.24). Catalysed by porphobilinogen synthase: hemB (GEAMG1_0408).
Step 5: Porphobilinogen => Hydroxymethylbilane. 4 Porphobilinogen + H2O <=> Hydroxymethylbilane + 4 Ammonia (R00084, EC 2.5.1.61). Catalysed by hydroxymethylbilane synthase: hemC (GEAMG1_2535).
Step 6: Hydroxymethylbilane => Uroporphyrinogen III. Hydroxymethylbilane <=> Uroporphyrinogen III + H2O (R03165, EC 4.2.1.75). Catalysed by uroporphyrinogen III methyltransferase / synthase: GEAMG1_2534.
Step 7: Uroporphyrinogen III => Coproporphyrinogen III. Uroporphyrinogen III <=> Coproporphyrinogen III + 4 CO2 (R03197, EC 4.1.1.37). Catalysed by uroporphyrinogen decarboxylase: hemE (GEAMG1_2842).
Step 8: Coproporphyrinogen III => Protoporphyrinogen IX. Reaction R03220 or R06895. No gene is listed for this step.
Step 9: Protoporphyrinogen IX => Protoporphyrin. Protoporphyrinogen IX + 3 Oxygen <=> Protoporphyrin + 3 Hydrogen peroxide (R03222, EC 1.3.3.4). Catalysed by protoporphyrinogen/coproporphyrinogen III oxidase: GEAMG1_2529.
Step 10: Protoporphyrin => Heme. Protoporphyrin + Fe2+ <=> Heme + 2 H+ (R00310, EC 4.98.1.1). Catalysed by protoporphyrin/coproporphyrin ferrochelatase: hemH (GEAMG1_0656).

Reaction sequence 9 (genes listed for only part of it)
Step 1: GTP => 2,5-Diamino-6-(5-phospho-D-ribosylamino)pyrimidin-4(3H)-one. GTP + 4 H2O <=> Formate + 2,5-Diamino-6-(5-phospho-D-ribosylamino)pyrimidin-4(3H)-one + 2 Orthophosphate (R00425, EC 3.5.4.25). Catalysed by 3,4-dihydroxy 2-butanone 4-phosphate synthase / GTP cyclohydrolase II: ribBA (GEAMG1_1416).
Step 2: 2,5-Diamino-6-(5-phospho-D-ribosylamino)pyrimidin-4(3H)-one => 5-Amino-6-(5'-phosphoribosylamino)uracil. 2,5-Diamino-6-(5-phospho-D-ribosylamino)pyrimidin-4(3H)-one + H2O <=> 5-Amino-6-(5'-phosphoribosylamino)uracil + Ammonia (R03459, EC 3.5.4.26). Catalysed by diaminohydroxyphosphoribosylaminopyrimidine deaminase / 5-amino-6-(5-phosphoribosylamino)uracil reductase: ribD (GEAMG1_1414).
Step 3: 5-Amino-6-(5'-phosphoribosylamino)uracil => 5-Amino-6-(5'-phospho-D-ribitylamino)uracil. 5-Amino-6-(5'-phospho-D-ribitylamino)uracil + NADP+ <=> 5-Amino-6-(5'-phosphoribosylamino)uracil + NADPH + H+ (R03458, EC 1.1.1.193). Catalysed by diaminohydroxyphosphoribosylaminopyrimidine deaminase / 5-amino-6-(5-phosphoribosylamino)uracil reductase: ribD.
Step 4: 5-Amino-6-(5'-phospho-D-ribitylamino)uracil => 5-Amino-6-(1-D-ribitylamino)uracil. Reaction R07280. No gene is listed for this step.
Step 5: New starting compound: D-Ribulose 5-phosphate => L-3,4-Dihydroxybutan-2-one 4-phosphate. D-Ribulose 5-phosphate <=> L-3,4-Dihydroxybutan-2-one 4-phosphate + Formate (R07281, EC 4.1.99.12). Catalysed by 3,4-dihydroxy 2-butanone 4-phosphate synthase / GTP cyclohydrolase II: ribBA.
Step 6: 5-Amino-6-(1-D-ribitylamino)uracil + L-3,4-Dihydroxybutan-2-one 4-phosphate => 6,7-Dimethyl-8-(D-ribityl)lumazine. 5-Amino-6-(1-D-ribitylamino)uracil + L-3,4-Dihydroxybutan-2-one 4-phosphate <=> 6,7-Dimethyl-8-(D-ribityl)lumazine + 2 H2O + Orthophosphate (R04457, EC 2.5.1.78). Catalysed by 6,7-dimethyl-8-ribityllumazine synthase: ribE (GEAMG1_2228).
Step 7: 6,7-Dimethyl-8-(D-ribityl)lumazine => Riboflavin. 2 6,7-Dimethyl-8-(D-ribityl)lumazine <=> Riboflavin + 5-Amino-6-(1-D-ribitylamino)uracil (R00066, EC 2.5.1.9). Catalysed by riboflavin synthase: ribE (GEAMG1_1415).
Step 8: Riboflavin => FMN. ATP + Riboflavin <=> ADP + FMN (R00549, EC 2.7.1.26). Catalysed by riboflavin kinase / FMN adenylyltransferase: GEAMG1_1705.
Step 9: FMN => FAD. ATP + FMN <=> Diphosphate + FAD (R00161, EC 2.7.7.2). Catalysed by riboflavin kinase / FMN adenylyltransferase: GEAMG1_1705.

Reaction sequence 10 (genes listed for only part of it)
Step 1: L-Glutamyl-tRNA(Glu) => (S)-4-Amino-5-oxopentanoate. Reaction R04109 (hemA), as in step 2 of reaction sequence 8.
Step 2: (S)-4-Amino-5-oxopentanoate => 5-Aminolevulinate. Reaction R02272 (hemL), as in step 3 of reaction sequence 8.
Step 3: 5-Aminolevulinate => Porphobilinogen. Reaction R00036 (hemB), as in step 4 of reaction sequence 8.
Step 4: Porphobilinogen => Hydroxymethylbilane. Reaction R00084 (hemC), as in step 5 of reaction sequence 8.
Step 5: Hydroxymethylbilane => Uroporphyrinogen III. Reaction R03165 (GEAMG1_2534), as in step 6 of reaction sequence 8.
Step 6: Uroporphyrinogen III => Coproporphyrinogen III. Reaction R03197 (hemE), as in step 7 of reaction sequence 8.
Step 7: Coproporphyrinogen III => Coproporphyrin III. Coproporphyrinogen III + 3 Oxygen <=> Coproporphyrin III + 3 Hydrogen peroxide (R04178, EC 1.3.3.15). Catalysed by protoporphyrinogen/coproporphyrinogen III oxidase: GEAMG1_2529.
Step 8: Coproporphyrin III => Fe-coproporphyrin III. Fe-coproporphyrin III + 2 H+ <=> Coproporphyrin III + Fe2+ (R11329, EC 4.99.1.9). Catalysed by protoporphyrin/coproporphyrin ferrochelatase: hemH.
Step 9: Fe-coproporphyrin III => Heme. Reaction R11522. No gene is listed for this step.

Reaction sequence 11 (genes listed for only part of it)
Step 1: Sulfur-carrier protein => Adenylyl-[sulfur-carrier protein]. Sulfur-carrier protein + ATP <=> Adenylyl-[sulfur-carrier protein] + Diphosphate (R07459, EC 2.7.7.73). Catalysed by sulfur carrier protein ThiS adenylyltransferase: GEAMG1_2754.
Step 2: Adenylyl-[sulfur-carrier protein] => Thiocarboxy-[sulfur-carrier protein]. Reaction R07461. No gene is listed for this step.
Step 3: New starting compound: L-Tyrosine => Iminoglycine. Reaction R10246. No gene is listed for this step.
Step 4: 1-Deoxy-D-xylulose 5-phosphate + Iminoglycine + Thiocarboxy-[sulfur-carrier protein] => 2-[(2R,5Z)-2-Carboxy-4-methylthiazol-5(2H)-ylidene]ethyl phosphate. 1-Deoxy-D-xylulose 5-phosphate + Iminoglycine + Thiocarboxy-[sulfur-carrier protein] <=> 2-[(2R,5Z)-2-Carboxy-4-methylthiazol-5(2H)-ylidene]ethyl phosphate + Sulfur-carrier protein + 2 H2O (R10247, EC 2.8.1.10). Catalysed by thiazole synthase: thiG (GEAMG1_0039).
Step 5: 2-[(2R,5Z)-2-Carboxy-4-methylthiazol-5(2H)-ylidene]ethyl phosphate => 2-(2-Carboxy-4-methylthiazol-5-yl)ethyl phosphate. Reaction R09977. No gene is listed for this step.

This pathway is Biosynthesis of cofactors - Trichlorobacter ammonificans.
KEGG pathway tamm01240
Class: Pathway map
